Cardiolipin Biosynthesis CL(15:0/i-16:0/i-19:0/24:0) (SMP0223125, PW224818)

Organism: Homo sapiens
Category: Metabolite Pathway / Metabolic

Description
Cardiolipin (CL) is an important component of the inner mitochondrial membrane where it constitutes about 20% of the total lipid composition. It is essential for the optimal function of numerous enzymes that are involved in mitochondrial energy metabolism (Wikipedia). Cardiolipin biosynthesis occurs mainly in the mitochondria, but there also exists an alternative synthesis route for CDP-diacylglycerol that takes place in the endoplasmic reticulum. This second route may supplement this pathway. All membrane-localized enzymes are coloured dark green in the image. First, dihydroxyacetone phosphate (or glycerone phosphate) from glycolysis is used by the cytosolic enzyme glycerol-3-phosphate dehydrogenase [NAD(+)] to synthesize sn-glycerol 3-phosphate. Second, the mitochondrial outer membrane enzyme glycerol-3-phosphate acyltransferase esterifies an acyl-group to the sn-1 position of sn-glycerol 3-phosphate to form 1-acyl-sn-glycerol 3-phosphate (lysophosphatidic acid or LPA). Third, the enzyme 1-acyl-sn-glycerol-3-phosphate acyltransferase converts LPA into phosphatidic acid (PA or 1,2-diacyl-sn-glycerol 3-phosphate) by esterifying an acyl-group to the sn-2 position of the glycerol backbone. PA is then transferred to the inner mitochondrial membrane to continue cardiolipin synthesis. Fourth, magnesium-dependent phosphatidate cytidylyltransferase catalyzes the conversion of PA into CDP-diacylglycerol. Fifth, CDP-diacylglycerol--glycerol-3-phosphate 3-phosphatidyltransferase synthesizes phosphatidylglycerophosphate (PGP). Sixth, phosphatidylglycerophosphatase and protein-tyrosine phosphatase dephosphorylates PGP to form phosphatidylglycerol (PG). Last, cardiolipin synthase catalyzes the synthesis of cardiolipin by transferring a phosphatidyl group from a second CDP-diacylglycerol to PG. It requires a divalent metal cation cofactor.

Proteins
Glycerol-3-phosphate dehydrogenase [NAD(+)], cytoplasmic (GPD1, P21695); 1-Acyl-sn-glycerol-3-phosphate acyltransferase epsilon (AGPAT5, Q9NUQ2); Phosphatidate cytidylyltransferase 2 (CDS2, O95674); CDP-diacylglycerol--glycerol-3-phosphate 3-phosphatidyltransferase, mitochondrial (PGS1, Q32NB8); Phosphatidylglycerophosphatase and protein-tyrosine phosphatase 1 (PTPMT1, Q8WUK0); Cardiolipin synthase (CRLS1, Q9UJA2); Glycerol-3-phosphate acyltransferase

Genes in the diagram
GPAM

Metabolites
CDP-DG(15:0/15:0); Coenzyme A; Cytidine monophosphate; Cytidine triphosphate; Dihydroxyacetone phosphate; Glycerol 3-phosphate; Hydrogen Ion; LysoPA(15:0/0:0); NAD; NADH; Oleoyl-CoA; PA(15:0/15:0); PG(16:0/16:0); PGP(15:0/15:0); Phosphate; Pyrophosphate; Tetradecanoyl-CoA ; Water

Reactions among these elements
1. Dihydroxyacetone phosphate + NADH => Glycerol 3-phosphate + NAD; enzyme: Glycerol-3-phosphate dehydrogenase [NAD(+)], cytoplasmic (GPD1)
2. CDP-DG(15:0/15:0) + Glycerol 3-phosphate => PGP(15:0/15:0) + Cytidine monophosphate; enzyme: CDP-diacylglycerol--glycerol-3-phosphate 3-phosphatidyltransferase, mitochondrial

References
PMID 16678169, PMID 21173190, PMID 22409430, PMID 16460752, PMID 24549054, PMID 7772607, PMID 14702039, PMID 17974005